Butanoate metabolism in Acholeplasma laidlawii (strain PG-8A)
Subsystem of Path2Models BMID000000141641, a genome-scale metabolic model of Acholeplasma laidlawii (strain PG-8A). It holds 7 reactions and 9 genes.
The model assigns no subsystems; reactions are grouped by the KEGG pathway of their KEGG reaction, so a group may be only a fragment of its pathway. Arrows are two-way because the pipeline did not curate directions.

1. acetyl-CoA:acetoacetyl-CoA C-acetyltransferase (thioester-hydrolysing, carboxymethyl-forming) (MNXR2982_i), EC 2.3.3.10, 4.1.3.5
   H(+) + CoA + (3S)-3-hydroxy-3-methylglutaryl-CoA(5-) <=> acetoacetyl-CoA(4-) + H2O + acetyl-CoA(4-)  (intracellular)
   Genes: ACL_RS01105 [ACL_0224]
   KEGG R01978

2. Acetyl-CoA:acetyl-CoA C-acetyltransferase (MNXR341_i), EC 2.3.1.16, 2.3.1.9
   CoA + acetoacetyl-CoA(4-) <=> 2 acetyl-CoA(4-)  (intracellular)
   Genes: ACL_RS02520 [ACL_0503]
   KEGG R00238

3. Acetyl-CoA:formate C-acetyltransferase (MNXR4175_i), EC 1.97.1.4, 2.3.1.54
   CoA + pyruvate <=> acetyl-CoA(4-) + formate  (intracellular)
   Genes: pflB [ACL_0028] or lpdA [ACL_1309] or ACL_RS06485 [ACL_1310] or ACL_RS06490 [ACL_1311] or pdhA [ACL_1312] or MetaCyc_GI40_28_MONOMER
   KEGG R00212

4. pyruvate:ferredoxin 2-oxidoreductase (CoA-acetylating) (MNXR56605_i), EC 1.2.7.-, 1.2.7.1
   H(+) + CO(2) + reduced ferredoxin + acetyl-CoA(4-) <=> CoA + oxidized ferredoxin + pyruvate  (intracellular)
   Genes: pflB [ACL_0028] or lpdA [ACL_1309] or ACL_RS06485 [ACL_1310] or ACL_RS06490 [ACL_1311] or pdhA [ACL_1312]
   KEGG R01196

5. butanal:NAD+ oxidoreductase (CoA-acylating) (MNXR5687_i), EC 1.2.1.10, 1.2.1.57
   H(+) + NADH(2-) + butanoyl-CoA <=> butanal + CoA + NAD(+)  (intracellular)
   Genes: adhE [ACL_0177]
   KEGG R01172

6. R03544 (MNXR15352_i), EC 1.1.1.-
   H(+) + NADH(2-) + butanal <=> butan-1-ol + NAD(+)  (intracellular)
   KEGG R03544

7. R03545 (MNXR5472_i), EC 1.1.1.-
   H(+) + butanal + NADPH <=> butan-1-ol + NADP(+)  (intracellular)
   KEGG R03545

Genes: ACL_RS02520, ACL_RS01105, pflB, lpdA, ACL_RS06485, ACL_RS06490, pdhA, MetaCyc_GI40_28_MONOMER, adhE